A KEGG organism pathway
Organism: Dolichospermum sp. UKL201 (Prokaryotes > Bacteria > Cyanobacteriota > Dolichospermum)
Genes are placed on KEGG's reference pathway by orthology. The organism may not use every step.
Only part of this genome's gene assignments is listed here.

[Reactions]
  UDP-alpha-D-galactose <=> UDP-glucose. UDP-glucose <=> UDP-alpha-D-galactose (R00291, EC 5.1.3.2). Catalysed by UDP-glucose 4-epimerase: galE (HEP80_13630), galE (HEP80_14700).
  alpha-D-Glucose <=> alpha-D-Glucose 6-phosphate. ATP + alpha-D-Glucose <=> ADP + alpha-D-Glucose 6-phosphate (R01786, EC 2.7.1.2). Catalysed by glucokinase: HEP80_07070.

This pathway is Galactose metabolism - Dolichospermum sp. UKL201.
KEGG pathway doz00052
Class: Metabolism > Carbohydrate metabolism

[Modules complete in this genome]
  UDP-Galf biosynthesis, UDP-Glc => UDP-Galf (M01004)
